One subsystem of Lactobacillus sunkii DSM 19904 (Tjmoutinho/Lactobacillus), a genome-scale metabolic model of Lentilactobacillus sunkii DSM 19904: 15 reactions and 13 genes.
The model file names no subsystems; reactions are grouped by the subsystem or pathway that their identifiers have in BiGG, VMH, KEGG or MetaCyc, so a group may be only a fragment of its pathway.

1. UDPglucose 4-epimerase, EC 5.1.3.2
   UDP-glucose <-> UDP-galactose  (cytosol)
   Genes: 1423808_._3_._peg_._1891 or 1423808_._3_._peg_._314

2. UTP:alpha-D-galactose-1-phosphate uridylyltransferase, EC 2.7.7.10
   UTP + D-Galactose 1-phosphate <-> PPi + UDP-galactose  (cytosol)
   Genes: 1423808_._3_._peg_._1765 or 1423808_._3_._peg_._313

3. D-Galactose 6-phosphate ketol-isomerase, EC 5.3.1.26
   6-Phospho-D-galactose <-> D-Tagatose 6-phosphate  (cytosol)
   Genes: 1423808_._3_._peg_._2292

4. UTP:D-Tagatose 6-phosphate 1-phosphotransferase, EC 2.7.1.11
   UTP + D-Tagatose 6-phosphate <-> UDP + H+ + D-Tagatose 1,6-biphosphate  (cytosol)
   Genes: 1423808_._3_._peg_._195 or 1423808_._3_._peg_._750

5. CTP:D-Tagatose 6-phosphate 1-phosphotransferase, EC 2.7.1.11
   CTP + D-Tagatose 6-phosphate <-> H+ + CDP + D-Tagatose 1,6-biphosphate  (cytosol)
   Genes: 1423808_._3_._peg_._195 or 1423808_._3_._peg_._750

6. ATP:D-tagatose-6-phosphate 1-phosphotransferase, EC 2.7.1.11, 2.7.1.144, 2.7.1.56
   ATP + D-Tagatose 6-phosphate <-> ADP + H+ + D-Tagatose 1,6-biphosphate  (cytosol)
   Genes: (1423808_._3_._peg_._195 or 1423808_._3_._peg_._750) or 1423808_._3_._peg_._315

7. ITP:D-Tagatose 6-phosphate 1-phosphotransferase, EC 2.7.1.11
   ITP + D-Tagatose 6-phosphate <-> H+ + IDP + D-Tagatose 1,6-biphosphate  (cytosol)
   Genes: 1423808_._3_._peg_._195 or 1423808_._3_._peg_._750

8. D-tagatose 1,6-bisphosphate D-glyceraldehyde-3-phosphate-lyase (glycerone-phosphate-forming), EC 4.1.2.40
   D-Tagatose 1,6-biphosphate <-> Glycerone-phosphate + Glyceraldehyde3-phosphate  (cytosol)
   Genes: 1423808_._3_._peg_._751

9. 2-dehydro-3-deoxy-D-galactonate-6-phosphate D-glyceraldehyde-3-phosphate-lyase (pyruvate-forming), EC 4.1.2.21, 4.1.2.55
   2-Dehydro-3-deoxy-D-galactonate 6-phosphate <-> Pyruvate + Glyceraldehyde3-phosphate  (cytosol)
   Genes: 1423808_._3_._peg_._35

10. a-galactosidase (stachyose), EC 3.2.1.22
   H2O + Stachyose -> Galactose + Melitose  (cytosol)
   Genes: 1423808_._3_._peg_._1360 or 1423808_._3_._peg_._2197

11. melibiose galactohydrolase, EC 3.2.1.22
   H2O + Melibiose <-> D-Glucose + Galactose  (cytosol)
   Genes: 1423808_._3_._peg_._1360 or 1423808_._3_._peg_._2197

12. ATP:D-galactose 1-phosphotransferase, EC 2.7.1.6
   ATP + Galactose <-> ADP + H+ + D-Galactose 1-phosphate  (cytosol)
   Genes: 1423808_._3_._peg_._315

13. Raffinose galactohydrolase, EC 3.2.1.22
   H2O + Melitose -> Sucrose + Galactose  (cytosol)
   Genes: 1423808_._3_._peg_._1360 or 1423808_._3_._peg_._2197

14. sucrose glucohydrolase, EC 3.2.1.10, 3.2.1.20, 3.2.1.48
   H2O + Sucrose -> D-Glucose + D-Fructose  (cytosol)
   Genes: 1423808_._3_._peg_._1016

15. rxn03838, EC 3.2.1.22
   H2O + Manninotriose -> Galactose + Melibiose  (cytosol)
   Genes: 1423808_._3_._peg_._1360 or 1423808_._3_._peg_._2197

Subsystem: Galactose metabolism